One subsystem of metaCycRxns (SysBioChalmers/RAVEN), a genome-scale metabolic model of an organism or community that the file does not name: 4 reactions.

1. RXN-12359
   ATP + CoA + Malonate -> AMP + Malonyl-CoA + PPi

2. malonyl-ACP:[acyl-carrier-protein] transferase, EC 2.3.1.86, 2.3.1.85, 2.3.1.39
   Acyl carrier protein + Malonyl-CoA -> CoA + Malonyl-acyl-carrierprotein-

3. RXN-12361
   2 Malonyl-acyl-carrierprotein- + 2 H+ -> Acyl carrier protein + Acetoacetyl-ACP + 2 CO2

4. RXN-12360
   Acyl carrier protein + ATP + Malonate -> AMP + Malonyl-acyl-carrierprotein- + PPi

Subsystem: fatty acid biosynthesis (plant mitochondria)